# Cardiolipin Biosynthesis CL(13:0/14:0/a-17:0/i-17:0) (SMP0666395)

Organism: Rattus norvegicus
Category: Metabolite Pathway / Metabolic
Propagated by homology from SMP0225707

## Summary
Cardiolipin (CL) is an important component of the inner mitochondrial membrane where it constitutes about 20% of the total lipid composition. It is essential for the optimal function of numerous enzymes that are involved in mitochondrial energy metabolism (Wikipedia). Cardiolipin biosynthesis occurs mainly in the mitochondria, but there also exists an alternative synthesis route for CDP-diacylglycerol that takes place in the endoplasmic reticulum. This second route may supplement this pathway. All membrane-localized enzymes are coloured dark green in the image. First, dihydroxyacetone phosphate (or glycerone phosphate) from glycolysis is used by the cytosolic enzyme glycerol-3-phosphate dehydrogenase [NAD(+)] to synthesize sn-glycerol 3-phosphate. Second, the mitochondrial outer membrane enzyme glycerol-3-phosphate acyltransferase esterifies an acyl-group to the sn-1 position of sn-glycerol 3-phosphate to form 1-acyl-sn-glycerol 3-phosphate (lysophosphatidic acid or LPA). Third, the enzyme 1-acyl-sn-glycerol-3-phosphate acyltransferase converts LPA into phosphatidic acid (PA or 1,2-diacyl-sn-glycerol 3-phosphate) by esterifying an acyl-group to the sn-2 position of the glycerol backbone. PA is then transferred to the inner mitochondrial membrane to continue cardiolipin synthesis. Fourth, magnesium-dependent phosphatidate cytidylyltransferase catalyzes the conversion of PA into CDP-diacylglycerol. Fifth, CDP-diacylglycerol--glycerol-3-phosphate 3-phosphatidyltransferase synthesizes phosphatidylglycerophosphate (PGP). Sixth, phosphatidylglycerophosphatase and protein-tyrosine phosphatase dephosphorylates PGP to form phosphatidylglycerol (PG). Last, cardiolipin synthase catalyzes the synthesis of cardiolipin by transferring a phosphatidyl group from a second CDP-diacylglycerol to PG. It requires a divalent metal cation cofactor.

## References
PMID 15057822, PMID 22673903, PMID 15489334, PMID 15632090